# Vancomycin resistance - Clostridium pasteurianum BC1
KEGG pathway cpas01502
Organism: Clostridium pasteurianum BC1 (Prokaryotes > Bacteria > Clostridia > Clostridium)
The steps and any description are KEGG's general ones. This genome's genes are matched to them by orthology.
Class: Human Diseases > Drug resistance: antimicrobial

Interactions and regulation (reference wiring, genes placed by orthology)
- Key: -> activation, -| inhibition, => induced expression, =| repressed expression, --- binding, -+- dissociation, ..> indirect effect, -/- lost interaction, ... state change.
- Vancomycin is linked to Clopa_3182 [vanSB] (relation type not given)

Genes
- Clopa_3182: signal transduction histidine kinase [K18345; EC 2.7.13.3]
- Clopa_0371: D-alanine--D-alanine ligase [K01921; EC 6.3.2.4]
- Clopa_3607: alanine racemase [K01775; EC 5.1.1.1]
- Clopa_2895: UDP-N-acetylmuramoyl-tripeptide--D-alanyl-D-alanine ligase [K01929; EC 6.3.2.10]
- Clopa_2894: phospho-N-acetylmuramoyl-pentapeptide-transferase [K01000; EC 2.7.8.13]
- Clopa_2988: undecaprenyldiphospho-muramoylpentapeptide beta-N-acetylglucosaminyltransferase [K02563; EC 2.4.1.227]
